BR_LR (itsamit/BovineGut): Folate biosynthesis
Organism: an organism or community that the file does not name
16 reactions and 9 genes.
The model file names no subsystems; reactions are grouped by the subsystem or pathway that their identifiers have in BiGG, VMH, KEGG or MetaCyc, so a group may be only a fragment of its pathway.

reaction | equation | compartment | EC | gene rule | PMID
2 amino 4 hydroxy 6 D erythro 1 2 3 trihydroxypropyl 7 8 dihydropteridine glycolaldehyde lyase | Dihydroneopterin <=> Glycolaldehyde + 6-hydroxymethyl dihydropterin | c0br | 4.1.2.25 | fig|6666666.1104739.peg.863 | -
ATP 2 amino 4 hydroxy 6 hydroxymethyl 7 8 dihydropteridine 6 pyrophosphotransferase | ATP + 6-hydroxymethyl dihydropterin <=> AMP + H+ + 2-Amino-4-hydroxy-6-hydroxymethyl-7-8-dihydropteridinediphosphate | c0br | 2.7.6.3 | fig|6666666.1104739.peg.863 | -
2 amino 4 hydroxy 6 hydroxymethyl 7 8 dihydropteridine diphosphate 4 aminobenzoate 2 amino 4 hydroxydihydropteridine 6 methenyltransferase | ABEE + 2-Amino-4-hydroxy-6-hydroxymethyl-7-8-dihydropteridinediphosphate => PPi + H+ + Dihydropteroate | c0br | 2.5.1.15 | fig|6666666.1104739.peg.864 or fig|6666666.1104739.peg.154 | -
2 amino 4 hydroxy 6 hydroxymethyl 7 8 dihydropteridine 4 aminobenzoate 2 amino 4 hydroxydihydropteridine 6 methenyltransferase | ABEE + 6-hydroxymethyl dihydropterin <=> H2O + Dihydropteroate | c0br | 2.5.1.15 | fig|6666666.1104739.peg.864 or fig|6666666.1104739.peg.154 | -
7,8-dihydropteroate:L-glutamate ligase (ADP-forming) | ATP + L-Glutamate + Dihydropteroate => ADP + Phosphate + H+ + Dihydrofolate | c0br | 6.3.2.12, 6.3.2.17 | (fig|6666666.1104739.peg.562) and (fig|6666666.1104739.peg.562) | -
chorismate:L-glutamine aminotransferase | L-Glutamine + Chorismate <=> L-Glutamate + ADC | c0br | 2.6.1.85 | fig|6666666.1104739.peg.1165 | -
Tetrahydrofolate:L-glutamate gamma-ligase (ADP-forming) | ATP + L-Glutamate + Tetrahydrofolate => THF-L-glutamate + ADP + Phosphate + H+ | c0br | 6.3.2.17 | (fig|6666666.1104739.peg.562) and (fig|6666666.1104739.peg.562) | -
4-amino-4-deoxychorismate pyruvate-lyase | ADC => Pyruvate + H+ + ABEE | c0br | 4.1.3.38 | fig|6666666.1104739.peg.1855 | -
GTP 8 9 hydrolase | H2O + GTP => Formamidopyrimidine nucleoside triphosphate | c0br | 3.5.4.16 | fig|6666666.1104739.peg.865 | -
formamidopyrimidine nucleoside triphosphate amidohydrolase | Formamidopyrimidine nucleoside triphosphate + H2O <=> Formate + 2,5-Diaminopyrimidine nucleoside triphosphate + H+ | c0br | 3.5.4.16 | fig|6666666.1104739.peg.865 | -
2 5 Diaminopyrimidine nucleoside triphosphate mutase | 2,5-Diaminopyrimidine nucleoside triphosphate <=> 2,5-Diamino-6-(5'-triphosphoryl-3',4'-trihydroxy-2'-oxopentyl)- amino-4-oxopyrimidine | c0br | 3.5.4.16 | fig|6666666.1104739.peg.865 | -
2 Amino 4 hydroxy 6 erythro 1 2 3 trihydroxypropyl dihydropteridine triphosphate hydrolase | 2,5-Diamino-6-(5'-triphosphoryl-3',4'-trihydroxy-2'-oxopentyl)- amino-4-oxopyrimidine => 7,8-Dihydroneopterin 3'-triphosphate + H2O | c0br | 3.5.4.16 | fig|6666666.1104739.peg.865 | -
2 amino 4 hydroxy 6 hydroxymethyl 7 8 dihydropteridine diphosphate 4 aminobenzoate 2 amino 4 hydroxydihydropteridine 6 methenyltransferase | ABEE + 2-Amino-4-hydroxy-6-hydroxymethyl-7-8-dihydropteridinediphosphate => PPi + H+ + Dihydropteroate | c0lr | 2.5.1.15 | fig|6666666.1104740.peg.1746 | -
2 amino 4 hydroxy 6 hydroxymethyl 7 8 dihydropteridine 4 aminobenzoate 2 amino 4 hydroxydihydropteridine 6 methenyltransferase | 6-hydroxymethyl dihydropterin + ABEE <=> H2O + Dihydropteroate | c0lr | 2.5.1.15 | fig|6666666.1104740.peg.1746 | -
7,8-dihydropteroate:L-glutamate ligase (ADP-forming) | ATP + L-Glutamate + Dihydropteroate => ADP + Phosphate + H+ + Dihydrofolate | c0lr | 6.3.2.12, 6.3.2.17 | (fig|6666666.1104740.peg.281) and (fig|6666666.1104740.peg.281) | -
Tetrahydrofolate:L-glutamate gamma-ligase (ADP-forming) | ATP + L-Glutamate + Tetrahydrofolate => THF-L-glutamate + ADP + Phosphate + H+ | c0lr | 6.3.2.17 | (fig|6666666.1104740.peg.281) and (fig|6666666.1104740.peg.281) | -